(4Z,7Z,10Z,13Z,16Z)-docosapentaenoate biosynthesis (6-desaturase) in an organism or community that the file does not name
Subsystem of Rpom_02 (C-CoMP-STC/rpom-fba), a genome-scale metabolic model of an organism or community that the file does not name. It holds 3 reactions.
The model file names no subsystems; reactions are grouped by the subsystem or pathway that their identifiers have in BiGG, VMH, KEGG or MetaCyc, so a group may be only a fragment of its pathway.

1. RXN-16112, EC 1.1.1.330
   (3R,7Z,10Z,13Z,16Z)-3-hydroxydocosatetraenoyl-CoA + NADP+ ⇌ (7Z,10Z,13Z,16Z)-3-oxodocosatetraenoyl-CoA + NADPH + H+  (cytosol)

2. RXN-17114, EC 4.2.1.17
   (2E,6Z,9Z,12Z,15Z,18Z)-tetracosahexaenoyl-CoA + H2O → (3S,6Z,9Z,12Z,15Z,18Z)-3-hydroxytetracosapentaenoyl-CoA  (cytosol)

3. RXN-17115, EC 1.1.1.-
   (3S,6Z,9Z,12Z,15Z,18Z)-3-hydroxytetracosapentaenoyl-CoA + NAD+ ⇌ (6Z,9Z,12Z,15Z,18Z)-3-oxotetracosapentaenoyl-CoA + NADH + H+  (cytosol)